Pathway: Steroid biosynthesis - Brachyspira pilosicoli B2904
KEGG pathway bpj00100
Organism: Brachyspira pilosicoli B2904 (Prokaryotes > Bacteria > Spirochaetota > Brachyspira)
Projected from a reference pathway through KEGG orthologs, so not all of it need apply to this organism.
Class: Metabolism > Lipid metabolism

Reactions:
  trans,trans-Farnesyl diphosphate => Presqualene diphosphate. 2 trans,trans-Farnesyl diphosphate <=> Diphosphate + Presqualene diphosphate (R00702, EC 2.5.1.21). Catalysed by farnesyl-diphosphate farnesyltransferase: B2904_orf631.
  Presqualene diphosphate => Squalene. Presqualene diphosphate + NADPH + H+ <=> Diphosphate + Squalene + NADP+ (R02872, EC 2.5.1.21). Catalysed by farnesyl-diphosphate farnesyltransferase: B2904_orf631.
